SRR9206317.asm1 (Gibbons-Lab/2021_microbiome_course_data): Alternate Carbon Metabolism
Organism: an organism or community that the file does not name
92 reactions and 75 genes.
The model file names no subsystems; reactions are grouped by the subsystem or pathway that their identifiers have in BiGG, VMH, KEGG or MetaCyc, so a group may be only a fragment of its pathway.

reaction | equation | compartment | EC | gene rule | PMID
S-Propane-1,2-diol facilitated transport | (S)-Propane-1,2-diol [extracellular space] ⇌ (S)-Propane-1,2-diol [cytosol] | several | - | - | -
Lacaldehyde reductase (S-propane-1,2-diol forming) | H+ + L-Lactaldehyde + NADH ⇌ (S)-Propane-1,2-diol + NAD+ | cytosol | 1.1.1.77 | k141_38_211 | -
Propanediol dehydratase | (S)-Propane-1,2-diol → H2O + Propanal | cytosol | 4.2.1.28 | - | -
Aldehyde dehydrogenase (propanal, NADP) | H2O + NADP+ + Propanal → 2 H+ + NADPH + Propionate (n-C3:0) | cytosol | - | k141_60_19 | -
Acetate-CoA ligase (ADP-forming) | ATP + CoA + Propionate (n-C3:0) → ADP + Phosphate + Propanoyl-CoA | cytosol | 6.2.1.13 | k141_0_140 | -
Propanoyl-CoA: succinate CoA-transferase | Propanoyl-CoA + Succinate → Propionate (n-C3:0) + Succinyl-CoA | cytosol | 2.8.3.1 | k141_33_127 | -
Propionate kinase | ADP + Propanoyl phosphate ⇌ ATP + Propionate (n-C3:0) | cytosol | 2.7.2.15 | k141_11_61 | -
Methylmalonyl-CoA mutase | Succinyl-CoA → (S)-Methylmalonyl-CoA | cytosol | - | k141_60_20 | -
Methylmalonyl-CoA decarboxylase | H+ + (S)-Methylmalonyl-CoA → CO2 + Propanoyl-CoA | cytosol | 4.1.1.41, 4.1.1.9 | k141_22_104 | -
Phosphate acetyltransferase | Phosphate + Propanoyl-CoA → CoA + Propanoyl phosphate | cytosol | 2.3.1.222, 2.3.1.8 | k141_60_92 | -
Methylmalonyl-CoA epimerase | (R)-Methylmalonyl-CoA ⇌ (S)-Methylmalonyl-CoA | cytosol | 5.1.99.1 | k141_22_105 | -
Methylmalonyl-CoA mutase | Succinyl-CoA → (R)-Methylmalonyl-CoA | cytosol | 5.4.99.2 | k141_60_20 or (k141_60_20 and k141_60_21) | -
3-oxoacid CoA-transferase (Succinyl-CoA: 3-methylbutanoate) | 3-Methylbutanoic acid + Succinyl-CoA ⇌ Isovaleryl-CoA + Succinate | cytosol | - | k141_31_4 or k141_33_127 | -
1,3-propanediol dehydrogenase | 3-Hydroxypropanal + H+ + NADPH ⇌ 1,3-Propanediol + NADP+ | cytosol | - | k141_60_19 | -
Alpha-amylase | 1,4-alpha-D-glucan → Maltohexaose | cytosol | - | k141_38_413 | -
Amylomaltase (maltohexaose) | Maltose + Maltohexaose → D-Glucose + Maltoheptaose | cytosol | 2.4.1.25 | k141_29_20 | -
Maltodextrin glucosidase (maltoheptaose) | H2O + Maltoheptaose → D-Glucose + Maltohexaose | cytosol | 3.2.1.20 | k141_29_10 | -
Maltodextrin glucosidase (maltohexaose) | H2O + Maltohexaose → D-Glucose + Maltopentaose | cytosol | 3.2.1.20 | k141_29_10 | -
Amylomaltase (maltopentaose) | Maltose + Maltopentaose → D-Glucose + Maltohexaose | cytosol | 2.4.1.25 | k141_29_20 | -
Maltodextrin glucosidase (maltopentaose) | H2O + Maltopentaose → D-Glucose + Maltotetraose | cytosol | 3.2.1.20, 3.2.1.74 | k141_29_10 | -
Amylomaltase (maltotetraose) | Maltose + Maltotetraose → D-Glucose + Maltopentaose | cytosol | 2.4.1.25 | k141_29_20 | -
Maltodextrin glucosidase (maltotetraose) | H2O + Maltotetraose → D-Glucose + Maltotriose | cytosol | - | k141_29_10 | -
Amylomaltase (maltotriose) | Maltose + Maltotriose → D-Glucose + Maltotetraose | cytosol | 2.4.1.25 | k141_29_20 | -
Maltodextrin glucosidase (maltotriose) | H2O + Maltotriose → D-Glucose + Maltose | cytosol | 3.2.1.20 | k141_29_10 or k141_38_137 | -
Maltose trehalose isomerase | Trehalose ⇌ Maltose | cytosol | 5.4.99.16 | k141_29_12 | -
N-acetylmuramate 6-phosphate hydrolase | N-acetylmuramate 6-phosphate + H2O → N-Acetyl-D-glucosamine 6-phosphate + D-Lactate | cytosol | 4.2.1.126 | k141_60_25 | -
N-acetylmannosamine 6-phosphate epimerase | N-Acetyl-D-mannosamine 6-phosphate ⇌ N-Acetyl-D-glucosamine 6-phosphate | cytosol | 5.1.3.9 | - | -
Alcohol dehydrogenase (methanol) | Methanol + NAD+ ⇌ Formaldehyde + H+ + NADH | cytosol | 1.1.1.244 | k141_16_23 or k141_38_211 | -
Alcohol dehydrogenase (glycerol) | D-Glyceraldehyde + H+ + NADH ⇌ Glycerol + NAD+ | cytosol | 1.1.1.21, 1.1.1.72 | k141_0_54 or k141_38_211 | -
Glycerol kinase | ATP + Glycerol → ADP + Glycerol 3-phosphate + H+ | cytosol | 2.7.1.30 | k141_59_76 | -
Glycerol-3-phosphate dehydrogenase (NADP) | Glycerol 3-phosphate + NADP+ ⇌ Dihydroxyacetone phosphate + H+ + NADPH | cytosol | 1.1.1.94 | k141_0_187 | -
Alkaline phosphatase | Dihydroxyacetone phosphate + H2O → Dihydroxyacetone + Phosphate | cytosol | 3.1.3.1, 3.1.3.2 | k141_22_20 or k141_35_4 or k141_46_44 | -
Dihydroxyacetone phosphotransferase | Dihydroxyacetone + Phosphoenolpyruvate → Dihydroxyacetone phosphate + Pyruvate | cytosol | 2.7.1.121 | k141_43_62 or (k141_43_61 and k141_43_62) | -
Rhamnulose-1-phosphate aldolase | L-Rhamnulose 1-phosphate ⇌ Dihydroxyacetone phosphate + L-Lactaldehyde | cytosol | 4.1.2.19 | k141_38_209 or k141_38_213 | -
Tagatose-bisphosphate aldolase | D-Tagatose 1,6-biphosphate ⇌ Dihydroxyacetone phosphate + Glyceraldehyde 3-phosphate | cytosol | 4.1.2.40 | k141_6_135 | -
Alcohol dehydrogenase (butanol) | Butanol + NAD+ ⇌ Butanal + H+ + NADH | cytosol | 1.1.1.- | k141_38_211 | -
Aldehyde dehydrogenase (butanal, NAD) | Butanal + H2O + NAD+ → Butyrate (n-C4:0) + 2 H+ + NADH | cytosol | - | - | -
N-acetyl-D-mannosamine kinase | N-Acetyl-D-mannosamine + ATP → N-Acetyl-D-mannosamine 6-phosphate + ADP + H+ | cytosol | 2.7.1.60 | k141_6_226 | -
L-arabinose isomerase | L-Arabinose ⇌ L-Ribulose | cytosol | 5.3.1.4, 5.3.1.5 | - | -
L-ribulokinase (L-ribulose) | ATP + L-Ribulose → ADP + H+ + L-Ribulose 5-phosphate | cytosol | 2.7.1.16 | k141_59_148 | -
L-ribulose-phosphate 4-epimerase | L-Ribulose 5-phosphate ⇌ D-Xylulose 5-phosphate | cytosol | 5.1.3.4 | k141_60_115 | -
6-phospho-beta-glucosidase | 6-Phospho-beta-D-glucosyl-(1,4)-D-glucose + H2O → D-Glucose 6-phosphate + D-Glucose | cytosol | - | - | -
Phosphoglucomutase | D-Glucose 1-phosphate ⇌ D-Glucose 6-phosphate | cytosol | 5.4.2.2, 5.4.2.5, 5.4.2.8 | k141_22_20 or k141_22_61 or k141_59_188 or k141_59_22 | -
3,5-cyclic-nucleotide phosphodiesterase | Cyclic diguanosine monophosphate + H2O → 5-Phosphoguanylyl(3->5)guanosine + H+ | cytosol | - | k141_26_54 or k141_26_67 or k141_6_227 or k141_6_235 | -
D(-)-tartrate dehydratase | D-tartrate → H2O + Oxaloacetate | cytosol | 4.2.1.81 | k141_6_134 | -
D-fructose 1-phosphate phosphatase | D-Fructose 1-phosphate + H2O → D-Fructose + Phosphate | cytosol | - | k141_22_20 | -
Hexokinase (D-fructose:ATP) | ATP + D-Fructose → ADP + D-Fructose 6-phosphate + H+ | cytosol | 2.7.1.1, 2.7.1.4 | k141_0_86 or k141_6_202 or k141_6_226 or k141_6_311 | -
D-fructose 6-phosphate phosphatase | D-Fructose 6-phosphate + H2O → D-Fructose + Phosphate | cytosol | - | k141_22_20 | -
Mannitol-1-phosphate 5-dehydrogenase | D-Mannitol 1-phosphate + NAD+ ⇌ D-Fructose 6-phosphate + H+ + NADH | cytosol | 1.1.1.17 | k141_59_15 | -
Mannose-6-phosphate isomerase | D-Mannose 6-phosphate ⇌ D-Fructose 6-phosphate | cytosol | 5.3.1.8 | k141_16_53 or k141_29_24 | -
Sorbitol-6-phosphate dehydrogenase | NAD+ + D-Sorbitol 6-phosphate ⇌ D-Fructose 6-phosphate + H+ + NADH | cytosol | 1.1.1.140 | - | -
Beta-fructofuranosidase | H2O + Sucrose 6-phosphate → D-Fructose + D-Glucose 6-phosphate | cytosol | 3.2.1.26 | - | -
Fructose-1-phosphate kinase | ATP + D-Fructose 1-phosphate → ADP + D-Fructose 1,6-bisphosphate + H+ | cytosol | 2.7.1.56 | k141_6_202 | -
Glucosamine-6-phosphate deaminase | D-Glucosamine 6-phosphate + H2O → D-Fructose 6-phosphate + Ammonium | cytosol | 3.5.99.6 | k141_16_56 or k141_16_57 | -
Aldose-1-epimerase | Beta D-Galactose → D-Galactose | periplasm | 5.1.3.3 | k141_31_22 | -
A-galactosidase (melibiose) | H2O + Melibiose → D-Galactose + D-Glucose | cytosol | 3.2.1.22 | k141_38_232 | -
Galactokinase | ATP + D-Galactose ⇌ ADP + Alpha-D-Galactose 1-phosphate + H+ | cytosol | 2.7.1.6 | k141_60_126 | -
Galactitol-1-phosphate dehydrogenase | Galactitol 1-phosphate + NAD+ ⇌ H+ + NADH + D-Tagatose 6-phosphate | cytosol | 1.1.1.251 | - | -
Phosphofructokinase | ATP + D-Tagatose 6-phosphate → ADP + H+ + D-Tagatose 1,6-biphosphate | cytosol | 2.7.1.11, 2.7.1.144, 2.7.1.56 | k141_0_85 or k141_22_144 | -
Glycolate oxidase | Glycolate + Menaquinone 8 → Glyoxylate + Menaquinol 8 | cytosol | - | - | -
Hydroxypyruvate isomerase | Hydroxypyruvate ⇌ 2-Hydroxy-3-oxopropanoate | cytosol | 5.3.1.22 | - | -
Tartronate semialdehyde reductase | 2-Hydroxy-3-oxopropanoate + H+ + NADH ⇌ (R)-Glycerate + NAD+ | cytosol | 1.1.1.60 | - | -
Hydroxypyruvate reductase (NADH) | H+ + Hydroxypyruvate + NADH → (R)-Glycerate + NAD+ | cytosol | 1.1.1.26, 1.1.1.29, 1.1.1.81 | k141_0_149 or k141_22_55 or k141_59_117 or k141_6_26 | -
Hydroxypyruvate reductase (NADPH) | H+ + Hydroxypyruvate + NADPH → (R)-Glycerate + NADP+ | cytosol | 1.1.1.79, 1.1.1.81 | k141_59_117 | -
Myo-Inositol:oxygen oxidoreductase | Myo-Inositol + O2 ⇌ D-Glucuronate + H2O + H+ | cytosol | 1.13.99.1 | - | -
B-galactosidase | H2O + Lactose → D-Galactose + D-Glucose | cytosol | 3.2.1.108, 3.2.1.23 | k141_38_144 or k141_57_68 | -
B-galactosidase | H2O + Lactose → D-Galactose + D-Glucose | periplasm | 3.2.1.108, 3.2.1.23 | k141_57_69 or k141_6_174 | -
Lyxose isomerase | L-Lyxose → L-Xylulose | cytosol | 5.3.1.- | k141_38_210 | -
L-xylulokinase | ATP + L-Xylulose → ADP + H+ + L-Xylulose 5-phosphate | cytosol | 2.7.1.53 | k141_59_148 | -
L-xylulose 5-phosphate 3-epimerase | L-Xylulose 5-phosphate → L-Ribulose 5-phosphate | cytosol | 5.-.-.-, 5.1.3.22 | - | -
2-Oxobutanoate formate lyase | 2-Oxobutanoate + CoA → Formate + Propanoyl-CoA | cytosol | 2.3.1.54 | k141_31_17 or k141_31_18 or k141_6_193 or (k141_31_17 and k141_31_18) or (k141_31_18 and k141_6_194) or (k141_6_193 and k141_6_194) | -
Phosphomannomutase | D-Mannose 1-phosphate ⇌ D-Mannose 6-phosphate | cytosol | 5.4.2.8 | k141_59_188 or k141_59_22 | -
Propane-1,2-diol:NADP+ 1-oxidoreductase | H+ + D-Lactaldehyde + NADPH → (R)-Propane-1,2-diol + NADP+ | cytosol | 1.1.1 | k141_38_95 or k141_59_114 | -
Phosphopentomutase | Alpha-D-Ribose 1-phosphate ⇌ Alpha-D-Ribose 5-phosphate | cytosol | 5.4.2.2, 5.4.2.7 | k141_59_188 or k141_59_22 | -
Phosphopentomutase 2 (deoxyribose) | 2-Deoxy-D-ribose 1-phosphate ⇌ 2-Deoxy-D-ribose 5-phosphate | cytosol | 5.4.2.7 | - | -
Deoxyribose-phosphate aldolase | 2-Deoxy-D-ribose 5-phosphate → Acetaldehyde + Glyceraldehyde 3-phosphate | cytosol | 4.1.2.4 | k141_6_292 | -
Aldehyde dehydrogenase (acetaldehyde, NADP) | Acetaldehyde + H2O + NADP+ → Acetate + 2 H+ + NADPH | cytosol | 1.2.1.-, 1.2.1.4, 1.2.1.5 | k141_60_19 | -
L-rhamnose isomerase | L-Rhamnose ⇌ L-Rhamnulose | cytosol | 5.3.1.14 | k141_38_210 | -
Rhamnulokinase | ATP + L-Rhamnulose → ADP + H+ + L-Rhamnulose 1-phosphate | cytosol | 2.7.1.5 | k141_38_209 | -
Ribulose-5-Phosphate Phosphatase | H2O + D-Ribulose 5-phosphate → Phosphate + D-Ribulose | cytosol | - | k141_22_20 | -
Sucrose hydrolyzing enzyme | H2O + Sucrose → D-Fructose + D-Glucose | cytosol | 2.4.1.10, 2.4.1.4, 2.4.1.9, 3.2.1.10, 3.2.1.20, 3.2.1.26, 3.2.1.48 | k141_29_10 or k141_29_11 | -
Trehalose-6-phosphate hydrolase | H2O + Alpha,alpha'-Trehalose 6-phosphate → D-Glucose 6-phosphate + D-Glucose | cytosol | 3.2.1.122, 3.2.1.93 | k141_29_10 or k141_29_12 | -
Trehalose-phosphatase | H2O + Alpha,alpha'-Trehalose 6-phosphate → Phosphate + Trehalose | cytosol | 3.1.3.12 | k141_11_61 | -
UDPglucose 4-epimerase | UDPglucose ⇌ UDPgalactose | cytosol | 5.1.3.2 | k141_26_51 or k141_38_328 or k141_38_68 | -
UDPglucose pyrophosphohydrolase | H2O + UDPglucose → D-Glucose 1-phosphate + 2 H+ + UMP | periplasm | 3.6.1.45, 3.6.1.8, 3.6.1.9 | - | -
Acyl-CoA dehydrogenase (pentanoyl-CoA) | FAD + Pentanoyl-CoA ⇌ FADH2 + Pent-2-enoyl-CoA | cytosol | - | k141_22_154 | -
Xylose isomerase | D-Xylose ⇌ D-Xylulose | cytosol | 5.3.1.5 | - | -
Xylulokinase | ATP + D-Xylulose → ADP + H+ + D-Xylulose 5-phosphate | cytosol | 2.7.1.17 | k141_59_148 | -
Gluconokinase | ATP + D-Gluconate → 6-Phospho-D-gluconate + ADP + H+ | cytosol | 2.7.1.12 | k141_59_148 | -
Phosphogluconate phosphatase | 6-Phospho-D-gluconate + H2O → D-Gluconate + Phosphate | cytosol | - | k141_22_20 | -
Phenylacetate-CoA ligase | ATP + CoA + Phenylacetic acid → AMP + Phenylacetyl-CoA + Diphosphate | cytosol | 6.2.1.30 | k141_38_154 | -
Phenylacetyl-CoA thioesterase | H2O + Phenylacetyl-CoA → CoA + H+ + Phenylacetic acid | cytosol | - | - | -